Pathway: Naphthalene degradation - Salmonella enterica subsp. enterica serovar Typhimurium LT2
KEGG pathway stm00626
Organism: Salmonella enterica subsp. enterica serovar Typhimurium LT2 (Prokaryotes > Bacteria > Enterobacteria > Salmonella)
Projected from a reference pathway through KEGG orthologs, so not all of it need apply to this organism.
Class: Metabolism > Xenobiotics biodegradation and metabolism

[Reactions]
- 1-Hydroxymethylnaphthalene => 1-Naphthaldehyde. 1-Hydroxymethylnaphthalene + NAD+ <=> 1-Naphthaldehyde + NADH + H+ (R06917, EC 1.1.1.1). Catalysed by alcohol dehydrogenase: STM4044; S-(hydroxymethyl)glutathione dehydrogenase / alcohol dehydrogenase: STM1627; acetaldehyde dehydrogenase / alcohol dehydrogenase: adhE (STM1749); alcohol dehydrogenase, propanol-preferring: adhP (STM1567).
- (2-Naphthyl)methanol => 2-Naphthaldehyde. (2-Naphthyl)methanol + NAD+ <=> 2-Naphthaldehyde + NADH + H+ (R06927, EC 1.1.1.1). Catalysed by alcohol dehydrogenase: STM4044; S-(hydroxymethyl)glutathione dehydrogenase / alcohol dehydrogenase: STM1627; acetaldehyde dehydrogenase / alcohol dehydrogenase: adhE; alcohol dehydrogenase, propanol-preferring: adhP.

[Compounds on the reference map, across all species]
Catechol; Succinyl-CoA; 2,5-Dihydroxybenzoate; Salicylate; Naphthalene; (2-Naphthyl)methanol; 2,3-Dihydroxytoluene; Naphthalene-1,2-diol; 1-Hydroxy-2-naphthoate; cis-1,2-Dihydronaphthalene-1,2-diol; Salicylaldehyde; trans-o-Hydroxybenzylidenepyruvate; 2-Hydroxychromene-2-carboxylate; 4-Methylcatechol; 1-Methylnaphthalene; cis-1,2-Dihydroxy-1,2-dihydro-8-methylnaphthalene; 1,2-Dihydroxy-8-methylnaphthalene; 2-Hydroxy-8-methylchromene-2-carboxylate; 2-Hydroxy-3-methylbenzalpyruvate; 3-Methylsalicylaldehyde; 3-Methylsalicylate; 1-Hydroxymethylnaphthalene; 1-Naphthaldehyde; 1-Naphthoic acid; cis-1,2-Dihydroxy-1,2-dihydro-8-carboxynaphthalene; 1,2-Dihydroxy-8-carboxynaphthalene; 2-Carboxy-2-hydroxy-8-carboxychromene; 2-Hydroxy-3-carboxybenzalpyruvate; 3-Formylsalicylic acid; 2-Hydroxyisophthalic acid; 2-Methylnaphthalene; 2-Naphthaldehyde; 4-Formylsalicylic acid; 2-Naphthoic acid; cis-1,2-Dihydroxy-1,2-dihydro-7-methylnaphthalene; 4-Methylsalicylate; cis-1,2-Dihydroxy-1,2-dihydro-7-hydroxymethylnaphthalene; 1,2-Dihydroxy-7-hydroxymethylnaphthalene; 2-Hydroxy-7-hydroxymethylchromene-2-carboxylate; 2-Hydroxy-4-hydroxymethylbenzalpyruvate; 4-Hydroxymethylsalicylaldehyde; 4-Hydroxymethylsalicylate; 4-Hydroxymethylcatechol; 5,6,7,8-Tetrahydro-2-naphthoic acid; cis-2-Carboxycyclohexyl-acetic acid; Decahydro-2-naphthoic acid; Tetralin; 2-Naphtylmethylsuccinic acid; Naphthyl-2-methyl-succinyl-CoA; Naphthyl-2-methylene-succinyl-CoA; Naphthyl-2-hydroxymethyl-succinyl CoA; Naphthyl-2-oxomethyl-succinyl-CoA; 2-Naphthoyl-CoA; 1,6-Naphthalenedisulfonic acid; 2,6-Naphthalenedisulfonic acid; 1,2-Dihydroxynaphthalene-6-sulfonate; (Z)-4-(2-Hydroxy-5-sulfonatophenyl)-2-oxo-3-butenoate; 5-Sulfosalicylate; 1-Naphthalenesulfonic acid; 2-Naphthalenesulfonic acid

[Related pathways]
- Tyrosine metabolism; Benzoate degradation
